Limonene and pinene degradation in Mycolicibacterium wolinskyi
Subsystem of 59750.5 (emmamglass/ProbioticsAndWomensHealth), a genome-scale metabolic model of Mycolicibacterium wolinskyi. It holds 11 reactions and 79 genes.
The model file names no subsystems; reactions are grouped by the subsystem or pathway that their identifiers have in BiGG, VMH, KEGG or MetaCyc, so a group may be only a fragment of its pathway.
Identifiers like mdx:BTO20_11995 are KEGG genes, often of other species, which seem to stand in for this genome's matching genes.

1. cis-2-Methyl-5-isopropylhexa-2,5-dienoyl-CoA hydro-lyase, EC 4.2.1.17
   cis-2-Methyl-5-isopropylhexa-2,5-dienoyl-CoA + H2O <-> 3-Hydroxy-2,6-dimethyl-5-methylene-heptanoyl-CoA  (cytosol)
   Genes: mdx:BTO20_11995 or mgo:AFA91_27895 or mdx:BTO20_11110 or mdx:BTO20_33535 or mdx:BTO20_08115 or mft:XA26_42660 or msm:MSMEG_5495 or msb:LJ00_08695 or mdx:BTO20_24190 or mdx:BTO20_04810 or mcht:MCHIJ_42380 or paut:Pdca_44060 or myv:G155_06205 or mmal:CKJ54_03765 or mdx:BTO20_30955 or myv:G155_28395 or mft:XA26_11260 or mft:XA26_47150 or mrh:MycrhN_6191 or msa:Mycsm_00965 or msa:Mycsm_02105 or myv:G155_14235 or myv:G155_10005 or mft:XA26_19940 or msm:MSMEG_1390 or myv:G155_22525 or sdf:ACG33_12435 or mgo:AFA91_10785 or pcr:Pcryo_1234 or mdx:BTO20_31090 or myv:G155_12375 or msm:MSMEG_1331 or dih:G7047_23800 or myv:G155_20775

2. trans-2-Methyl-5-isopropylhexa-2,5-dienoyl-CoA hydro-lyase, EC 4.2.1.17
   trans-2-Methyl-5-isopropylhexa-2,5-dienoyl-CoA + H2O <-> 3-Hydroxy-2,6-dimethyl-5-methylene-heptanoyl-CoA  (cytosol)
   Genes: mdx:BTO20_11995 or mgo:AFA91_27895 or mdx:BTO20_11110 or mdx:BTO20_33535 or mdx:BTO20_08115 or mft:XA26_42660 or msm:MSMEG_5495 or msb:LJ00_08695 or mdx:BTO20_24190 or mdx:BTO20_04810 or mcht:MCHIJ_42380 or paut:Pdca_44060 or myv:G155_06205 or mmal:CKJ54_03765 or mdx:BTO20_30955 or myv:G155_28395 or mft:XA26_11260 or mft:XA26_47150 or mrh:MycrhN_6191 or msa:Mycsm_00965 or msa:Mycsm_02105 or myv:G155_14235 or myv:G155_10005 or mft:XA26_19940 or msm:MSMEG_1390 or myv:G155_22525 or sdf:ACG33_12435 or mgo:AFA91_10785 or pcr:Pcryo_1234 or mdx:BTO20_31090 or myv:G155_12375 or msm:MSMEG_1331 or dih:G7047_23800 or myv:G155_20775

3. 4-isopropenyl-7-methyloxepan-2-one lactonohydrolase, EC 3.1.1.83
   (4S,7R)-4-Isopropenyl-7-methyl-2-oxo-oxepanone + H2O -> (3S)-6-Hydroxy-3-isopropenyl-heptanoate + H+  (cytosol)
   Genes: pbr:PB2503_06407 or pla:Plav_1347 or mste:MSTE_01521 or kphy:AOZ06_24390 or mgk:FSB76_22210 or lmoi:VV02_16325 or mid:MIP_04719 or span:AWL63_23800 or pmob:HG718_09215 or mdx:BTO20_27290 or lmoi:VV02_08280 or brc:BCCGELA001_30945 or mfj:MFLOJ_45320 or mcb:Mycch_5804 or pbor:BSF38_01313 or paut:Pdca_38290

4. limonene,NADPH:oxygen oxidoreductase, EC 1.14.13.107
   (+)-Limonene + NADPH + O2 + H+ -> Limonene oxide + H2O + NADP  (cytosol)
   Genes: ahm:TL08_15815 or msg:MSMEI_5948 or ntd:EGO55_02800 or amyb:BKN51_26440 or thaa:CFI11_01855 or sphj:BSL82_10485 or apra:G3A50_17825 or phb:HYN04_12230 or miz:BAB75_03225

5. (S)-limonene,NADH:oxygen oxidoreductase, EC 1.14.13.107
   Limonene + NADH + O2 + H+ -> (4S)-Limonene-1,2-epoxide + H2O + NAD  (cytosol)
   Genes: ahm:TL08_15815 or msg:MSMEI_5948 or ntd:EGO55_02800 or amyb:BKN51_26440 or thaa:CFI11_01855 or sphj:BSL82_10485 or apra:G3A50_17825 or phb:HYN04_12230 or miz:BAB75_03225

6. Limonene 1,2-Monooxygenase, EC 1.14.13.107
   NADH + O2 + H+ + (+)-Limonene -> H2O + NAD + Limonene oxide  (cytosol)
   Genes: ahm:TL08_15815 or msg:MSMEI_5948 or ntd:EGO55_02800 or amyb:BKN51_26440 or thaa:CFI11_01855 or sphj:BSL82_10485 or apra:G3A50_17825 or phb:HYN04_12230 or miz:BAB75_03225

7. (S)-limonene,NADPH:oxygen oxidoreductase, EC 1.14.13.107
   NADPH + O2 + H+ + Limonene -> H2O + NADP + (4S)-Limonene-1,2-epoxide  (cytosol)
   Genes: ahm:TL08_15815 or msg:MSMEI_5948 or ntd:EGO55_02800 or amyb:BKN51_26440 or thaa:CFI11_01855 or sphj:BSL82_10485 or apra:G3A50_17825 or phb:HYN04_12230 or miz:BAB75_03225

8. limonene-1,2-epoxide hydrolase, EC 3.3.2.8
   (1R,2R,4S)-1-methyl-4-(prop-1-en-2-yl)cyclohexane-1,2-diol -> H2O + (4S)-Limonene-1,2-epoxide  (cytosol)
   Genes: nfa:NFA_41920 or bcen:DM39_4070 or mgo:AFA91_25990

9. limonene-1,2-epoxide hydrolase, EC 3.3.2.8
   Limonene-1,2-diol -> Limonene oxide + H2O  (cytosol)
   Genes: nfa:NFA_41920 or bcen:DM39_4070 or mgo:AFA91_25990

10. Perillyl-alcohol:NAD+ oxidoreductase, EC 1.1.1.144
   Perillyl alcohol + NAD <-> Perillaldehyde + NADH + H+  (cytosol)
   Genes: ag:AAC25032

11. Aldehyde:NAD+ oxidoreductase, EC 1.2.1.3
   Perillaldehyde + H2O + NAD <-> Perillic acid + NADH + 2 H+  (cytosol)
   Genes: mft:XA26_41770 or myv:G155_20525 or mft:XA26_28610 or mauu:NCTC10437_02728 or mft:XA26_02710 or msb:LJ00_08790 or myv:G155_12000 or bxe:Bxe_B1418 or myo:OEM_34260 or amd:AMED_7134 or myv:G155_10815 or cnc:CNE_BB1p05400 or myv:G155_01350 or mdx:BTO20_30810 or rhod:AOT96_30700 or bxe:Bxe_A0172

Genes: mdx:BTO20_11995, mgo:AFA91_27895, mdx:BTO20_11110, mdx:BTO20_33535, mdx:BTO20_08115, mft:XA26_42660, msm:MSMEG_5495, msb:LJ00_08695, mdx:BTO20_24190, mdx:BTO20_04810, mcht:MCHIJ_42380, paut:Pdca_44060, myv:G155_06205, mmal:CKJ54_03765, mdx:BTO20_30955, myv:G155_28395, mft:XA26_11260, mft:XA26_47150, mrh:MycrhN_6191, msa:Mycsm_00965, msa:Mycsm_02105, myv:G155_14235, myv:G155_10005, mft:XA26_19940, msm:MSMEG_1390, myv:G155_22525, sdf:ACG33_12435, mgo:AFA91_10785, pcr:Pcryo_1234, mdx:BTO20_31090, myv:G155_12375, msm:MSMEG_1331, dih:G7047_23800, myv:G155_20775, pbr:PB2503_06407, pla:Plav_1347, mste:MSTE_01521, kphy:AOZ06_24390, mgk:FSB76_22210, lmoi:VV02_16325, mid:MIP_04719, span:AWL63_23800, pmob:HG718_09215, mdx:BTO20_27290, lmoi:VV02_08280, brc:BCCGELA001_30945, mfj:MFLOJ_45320, mcb:Mycch_5804, pbor:BSF38_01313, paut:Pdca_38290, mft:XA26_41770, myv:G155_20525, mft:XA26_28610, mauu:NCTC10437_02728, mft:XA26_02710, msb:LJ00_08790, myv:G155_12000, bxe:Bxe_B1418, myo:OEM_34260, amd:AMED_7134, myv:G155_10815, cnc:CNE_BB1p05400, myv:G155_01350, mdx:BTO20_30810, rhod:AOT96_30700, bxe:Bxe_A0172, ahm:TL08_15815, msg:MSMEI_5948, ntd:EGO55_02800, amyb:BKN51_26440, thaa:CFI11_01855, sphj:BSL82_10485, apra:G3A50_17825, phb:HYN04_12230, miz:BAB75_03225, nfa:NFA_41920, bcen:DM39_4070, mgo:AFA91_25990, ag:AAC25032